AGORA2 Enterococcus faecalis TX0027: Alanine and aspartate metabolism
Organism: Enterococcus faecalis TX0027
8 reactions and 9 genes.

- N(omega)-(L-Arginino)succinate <-> L-arginine + Fumarate in the cytosol. Argininosuccinate Lyase (EC 4.3.2.1), encoded by 749498.3.1516_25.peg.
- N-acetyl-L-aspartate(2-) + H2O -> Acetate + L-aspartate in the cytosol. N-Acetyl-L-Aspartate Amidohydrolase (EC 3.5.1.15), encoded by HMPREF9501_RS15500.
- L-aspartate + H+ <-> L-alanine + CO2 in the cytosol. L-aspartate 4-carboxy-lyase (L-alanine-forming) (EC 4.1.1.12), encoded by 749498.3.2929.peg.
- L-alanine + glyoxylate -> Glycine + Pyruvate in the cytosol. Alanine glyoxylate aminotransferase (irreversible) (EC 2.6.1.44), encoded by HMPREF9501_RS06790 and HMPREF9501_RS06790.
- L-alanine <-> D-alanine in the cytosol. Alanine Racemase (EC 5.1.1.1), encoded by 749498.3.2728.peg.
- 2 D-alanine + ATP -> ADP + D-Alanyl-D-alanine + H+ + phosphate in the cytosol. D-alanine--D-alanine ligase (EC 6.3.2.4), no gene assigned.
- 2-Oxoglutarate + L-aspartate <-> L-glutamate + Oxaloacetate in the cytosol. Aspartate Transaminase (EC 2.6.1.1), encoded by 749498.3.1506.peg or 749498.3.2768.peg or 749498.3.746.peg.
- L-asparagine + H2O -> L-aspartate + Ammonium in the cytosol. L-Asparagine Amidohydrolase / Cyanoamino Acid Metabolism / Nitrogen Metabolism Ec:3.5.1.1 Ec:3.5.1.38, encoded by 749498.3.2155_15.peg.